One subsystem of Pelethosoma_sp944332155_corn_gapFilled_adapted (ParkinsonLab/Chicken_microbiome), a genome-scale metabolic model of an organism or community that the file does not name: 8 reactions and 2 genes.

reaction | equation | compartment | EC | gene rule | PMID
UDPglucose 4-epimerase | UDP-glucose ⇌ UDP-galactose | cytosol | 5.1.3.2 | k141_243_4175_3183 | -
UDP-N-acetyl-D-glucosamine 4-epimerase | UDP-N-acetylglucosamine ⇌ UDP-N-acetyl-D-galactosamine | cytosol | 5.1.3.7 | k141_243_4175_3183 | -
alpha-D-Glucose 1-phosphate 1,6-phosphomutase | Glucose-1-phosphate ⇌ D-glucose-6-phosphate | cytosol | 5.4.2.2, 2.7.5.1 | k141_224_19053_17740 | -
D-Ribose 1,5-phosphomutase | Ribose 1-phosphate ⇌ ribose-5-phosphate | cytosol | 5.4.2.2, 2.7.5.1 | k141_224_19053_17740 | -
dTDPglucose 4-epimerase | dTDPglucose ⇌ dTDP-galactose | cytosol | 5.1.3.2 | k141_243_4175_3183 | -
alpha-D-Hexose 1-phosphate 1,6-phosphomutase | alpha-D-Hexose 1-phosphate ⇌ alpha-D-Hexose 6-phosphate | cytosol | 5.4.2.2, 2.7.5.1 | k141_224_19053_17740 | -
alpha-D-glucose 1,6-phosphomutase | Glucose-1-phosphate ⇌ beta-D-Glucose 6-phosphate | cytosol | 5.4.2.2, 2.7.5.1 | k141_224_19053_17740 | -
D-Ribose 1,5-phosphomutase | Ribose 1-phosphate ⇌ alpha-D-Ribose 5-phosphate | cytosol | 5.4.2.2, 2.7.5.1 | k141_224_19053_17740 | -

Subsystem: D-galactose degradation I (Leloir pathway)